Cardiolipin Biosynthesis CL(8:0/16:0/i-18:0/a-25:0) (SMP0684543)

Organism: Rattus norvegicus
Category: Metabolite Pathway / Metabolic
Propagated by homology from SMP0234577

Description
Cardiolipin (CL) is an important component of the inner mitochondrial membrane where it constitutes about 20% of the total lipid composition. It is essential for the optimal function of numerous enzymes that are involved in mitochondrial energy metabolism (Wikipedia). Cardiolipin biosynthesis occurs mainly in the mitochondria, but there also exists an alternative synthesis route for CDP-diacylglycerol that takes place in the endoplasmic reticulum. This second route may supplement this pathway. All membrane-localized enzymes are coloured dark green in the image. First, dihydroxyacetone phosphate (or glycerone phosphate) from glycolysis is used by the cytosolic enzyme glycerol-3-phosphate dehydrogenase [NAD(+)] to synthesize sn-glycerol 3-phosphate. Second, the mitochondrial outer membrane enzyme glycerol-3-phosphate acyltransferase esterifies an acyl-group to the sn-1 position of sn-glycerol 3-phosphate to form 1-acyl-sn-glycerol 3-phosphate (lysophosphatidic acid or LPA). Third, the enzyme 1-acyl-sn-glycerol-3-phosphate acyltransferase converts LPA into phosphatidic acid (PA or 1,2-diacyl-sn-glycerol 3-phosphate) by esterifying an acyl-group to the sn-2 position of the glycerol backbone. PA is then transferred to the inner mitochondrial membrane to continue cardiolipin synthesis. Fourth, magnesium-dependent phosphatidate cytidylyltransferase catalyzes the conversion of PA into CDP-diacylglycerol. Fifth, CDP-diacylglycerol--glycerol-3-phosphate 3-phosphatidyltransferase synthesizes phosphatidylglycerophosphate (PGP). Sixth, phosphatidylglycerophosphatase and protein-tyrosine phosphatase dephosphorylates PGP to form phosphatidylglycerol (PG). Last, cardiolipin synthase catalyzes the synthesis of cardiolipin by transferring a phosphatidyl group from a second CDP-diacylglycerol to PG. It requires a divalent metal cation cofactor.

References
PMID 15057822, PMID 22673903, PMID 15489334, PMID 15632090